model_modified (SysBioChalmers/EnzymeConstrained_humanModels): Transport reactions (part 1 of 9)
Organism: Homo sapiens
1813 reactions and 329 genes.

- (alpha-D-mannosyl)7-beta-D-mannosyl-diacetylchitobiosyl-L-asparagine, isoform B (protein) [endoplasmic reticulum] → (alpha-D-mannosyl)7-beta-D-mannosyl-diacetylchitobiosyl-L-asparagine, isoform B (protein) [Golgi apparatus]. HMR_7300, no gene assigned.
- phytanoyl-CoA [cytosol] ⇌ phytanoyl-CoA [peroxisome]. HMR_3481, encoded by SCP2.
- 7alpha,12alpha-dihydroxycholest-4-en-3-one [cytosol] ⇌ 7alpha,12alpha-dihydroxycholest-4-en-3-one [endoplasmic reticulum]. HMR_1593, no gene assigned. PMID 12543708.
- 3alpha,7alpha,12alpha-trihydroxy-5beta-cholestanate [cytosol] + ATP [cytosol] + H2O [cytosol] → 3alpha,7alpha,12alpha-trihydroxy-5beta-cholestanate [peroxisome] + ADP [cytosol] + Pi [cytosol]. HMR_1622, encoded by ABCD3. PMID 17173541.
- 3alpha,7alpha,12alpha-trihydroxy-5beta-cholestanate [mitochondria] ⇌ 3alpha,7alpha,12alpha-trihydroxy-5beta-cholestanate [peroxisome]. Lipid, Flip-Flop Intracellular Transport (EC 2.3.1.21), no gene assigned. PMID 12840657.
- 25(R)THCA-CoA [cytosol] ⇌ 25(R)THCA-CoA [mitochondria]. 7Alpha-Hydroxycholest-4-En-3-One 12Alpha-Hydroxylase (EC 1.14.13.95), encoded by CYP8B1. PMID 12543708.
- choloyl-CoA [cytosol] ⇌ choloyl-CoA [peroxisome]. HMR_1656, no gene assigned. PMID 10884298, 6469982.
- 3alpha,7alpha-dihydroxy-5beta-cholestanate [cytosol] ⇌ 3alpha,7alpha-dihydroxy-5beta-cholestanate [mitochondria]. HMR_1694 (EC 2.3.1.176, 2.3.1.16), encoded by ACAA1 or HADHB or MYO5B or ACAA2. PMID 12543708.
- 3alpha,7alpha-dihydroxy-5beta-cholestanate [cytosol] + ATP [cytosol] + H2O [cytosol] → 3alpha,7alpha-dihydroxy-5beta-cholestanate [peroxisome] + ADP [cytosol] + Pi [cytosol]. HMR_1696, encoded by ABCD3. PMID 17173541.
- chenodeoxycholoyl-CoA [cytosol] ⇌ chenodeoxycholoyl-CoA [peroxisome]. HMR_1717, no gene assigned. PMID 10884298, 6469982.
- 2 ATP [cytosol] + cholate [cytosol] + 2 H2O [cytosol] → 2 ADP [cytosol] + cholate [extracellular] + 2 Pi [cytosol]. HMR_1849, encoded by ABCC3. PMID 14716480, 15209530, 15297262.
- NADH [mitochondria] + NADP+ [mitochondria] + H+ [inner mitochondria] → H+ [mitochondria] + NAD+ [mitochondria] + NADPH [mitochondria]. HMR_4271 (EC 1.6.1.1, 1.6.1.2), encoded by NNT. PMID 10216162, 12223207.
- 1-acylglycerol-chylomicron pool [extracellular] → 1-acylglycerol-chylomicron pool [cytosol]. HMR_0004, no gene assigned.
- VLDL → 10385 TAG-VLDL pool + VLDL remnant in the extracellular. HMR_0006 (EC 3.1.1.34, 3.1.1.23), encoded by MGLL or ABHD12 or SDC1 or HSPG2 or ABHD6 or GPIHBP1.
- VLDL remnant [extracellular] → VLDL remnant [lysosome]. HMR_5241, encoded by LDLR.
- 1-acylglycerol-VLDL pool [extracellular] → 1-acylglycerol-VLDL pool [cytosol]. HMR_0009, no gene assigned.
- NEFA blood pool in → 0.0048 (10Z)-heptadecenoic acid + 0.0016 (11Z,14Z)-eicosadienoic acid + 0.0016 (11Z,14Z,17Z)-eicosatrienoic acid + 0.0001 (13Z)-eicosenoic acid + 0.0001 (13Z)-octadecenoic acid + 0.0001 (13Z,16Z)-docosadienoic acid + 0.0001 (4Z,7Z,10Z,13Z,16Z)-DPA + 0.0001 (6Z,9Z)-octadecadienoic acid + 0.0001 (6Z,9Z,12Z,15Z,18Z)-TPA + 0.0001 (6Z,9Z,12Z,15Z,18Z,21Z)-THA + 0.0001 (7Z)-octadecenoic acid + 0.0001 (7Z)-tetradecenoic acid + 0.0001 (9E)-tetradecenoic acid + 0.0001 (9Z,12Z,15Z,18Z)-TTA + 0.0001 (9Z,12Z,15Z,18Z,21Z)-TPA + 0.0001 10,13,16,19-docosatetraenoic acid + 0.0001 10,13,16-docosatriynoic acid + 0.0001 12,15,18,21-tetracosatetraenoic acid + 0.0001 13,16,19-docosatrienoic acid + 0.0001 7-palmitoleic acid + 0.0001 8,11-eicosadienoic acid + 0.0001 9-eicosenoic acid + 0.0001 9-heptadecylenic acid + 0.0017 adrenic acid + 0.0137 arachidonate + 0.0007 behenic acid + 0.0005 cerotic acid + 0.0001 cis-cetoleic acid + 0.0002 cis-erucic acid + 0.0001 cis-gondoic acid + 0.0001 cis-vaccenic acid + 0.0046 DHA + 0.0025 dihomo-gamma-linolenate + 0.0019 DPA + 0.0011 eicosanoate + 0.0001 elaidate + 0.002 EPA + 0.0048 gamma-linolenate + 0.0001 henicosanoic acid + 0.0034 lauric acid + 0.0012 lignocerate + 0.071 linoleate + 0.0005 linolenate + 0.0056 margaric acid + 0.0005 mead acid + 0.0283 myristic acid + 0.0003 nervonic acid + 0.0001 nonadecylic acid + 0.3746 oleate + 0.0001 omega-3-arachidonic acid + 0.2949 palmitate + 0.0686 palmitolate + 0.003 pentadecylic acid + 0.0001 physeteric acid + 0.1031 stearate + 0.0001 stearidonic acid + 0.0002 tricosanoic acid + 0.0001 tridecylic acid + 0.0001 ximenic acid in the extracellular. HMR 0015, no gene assigned.
- (10Z)-heptadecenoic acid [extracellular] → (10Z)-heptadecenoic acid [cytosol]. HMR 0240, encoded by SLC27A1 or FABP5 or SLC27A4 or FABP6.
- (10Z)-heptadecenoic acid [cytosol] + ATP [cytosol] + H2O [cytosol] → (10Z)-heptadecenoic acid [extracellular] + ADP [cytosol] + Pi [cytosol]. HMR 0243, encoded by ABCA1.
- (11Z,14Z)-eicosadienoic acid [extracellular] → (11Z,14Z)-eicosadienoic acid [cytosol]. HMR 0428, encoded by SLC27A1 or FABP5 or SLC27A4 or FABP6.
- (11Z,14Z)-eicosadienoic acid [cytosol] + ATP [cytosol] + H2O [cytosol] → (11Z,14Z)-eicosadienoic acid [extracellular] + ADP [cytosol] + Pi [cytosol]. HMR 0431, encoded by ABCA1.
- (11Z,14Z,17Z)-eicosatrienoic acid [extracellular] → (11Z,14Z,17Z)-eicosatrienoic acid [cytosol]. HMR 0380, encoded by SLC27A1 or FABP5 or SLC27A4 or FABP6.
- (11Z,14Z,17Z)-eicosatrienoic acid [cytosol] + ATP [cytosol] + H2O [cytosol] → (11Z,14Z,17Z)-eicosatrienoic acid [extracellular] + ADP [cytosol] + Pi [cytosol]. HMR 0383, encoded by ABCA1.
- (13Z)-eicosenoic acid [extracellular] → (13Z)-eicosenoic acid [cytosol]. HMR 0288, encoded by SLC27A1 or FABP5 or SLC27A4 or FABP6.
- (13Z)-eicosenoic acid [cytosol] + ATP [cytosol] + H2O [cytosol] → (13Z)-eicosenoic acid [extracellular] + ADP [cytosol] + Pi [cytosol]. HMR 0291, encoded by ABCA1.
- (13Z)-octadecenoic acid [extracellular] → (13Z)-octadecenoic acid [cytosol]. HMR 0254, encoded by SLC27A1 or FABP5 or SLC27A4 or FABP6.
- (13Z)-octadecenoic acid [cytosol] + ATP [cytosol] + H2O [cytosol] → (13Z)-octadecenoic acid [extracellular] + ADP [cytosol] + Pi [cytosol]. HMR 0257, encoded by ABCA1.
- (13Z,16Z)-docosadienoic acid [extracellular] → (13Z,16Z)-docosadienoic acid [cytosol]. HMR 0432, encoded by SLC27A1 or FABP5 or SLC27A4 or FABP6.
- (13Z,16Z)-docosadienoic acid [cytosol] + ATP [cytosol] + H2O [cytosol] → (13Z,16Z)-docosadienoic acid [extracellular] + ADP [cytosol] + Pi [cytosol]. HMR 0435, encoded by ABCA1.
- (4Z,7Z,10Z,13Z,16Z)-DPA [extracellular] → (4Z,7Z,10Z,13Z,16Z)-DPA [cytosol]. HMR_0424, encoded by SLC27A1 or FABP5 or SLC27A4 or FABP6.
- (4Z,7Z,10Z,13Z,16Z)-DPA [cytosol] + ATP [cytosol] + H2O [cytosol] → (4Z,7Z,10Z,13Z,16Z)-DPA [extracellular] + ADP [cytosol] + Pi [cytosol]. HMR 0427, encoded by ABCA1.
- (6Z,9Z)-octadecadienoic acid [extracellular] → (6Z,9Z)-octadecadienoic acid [cytosol]. HMR_0274, encoded by SLC27A1 or FABP5 or SLC27A4 or FABP6.
- (6Z,9Z)-octadecadienoic acid [cytosol] + ATP [cytosol] + H2O [cytosol] → (6Z,9Z)-octadecadienoic acid [extracellular] + ADP [cytosol] + Pi [cytosol]. HMR 0277, encoded by ABCA1.
- (6Z,9Z,12Z,15Z,18Z)-TPA [extracellular] → (6Z,9Z,12Z,15Z,18Z)-TPA [cytosol]. HMR_0420, encoded by SLC27A1 or FABP5 or SLC27A4 or FABP6.
- (6Z,9Z,12Z,15Z,18Z)-TPA [cytosol] + ATP [cytosol] + H2O [cytosol] → (6Z,9Z,12Z,15Z,18Z)-TPA [extracellular] + ADP [cytosol] + Pi [cytosol]. HMR 0423, encoded by ABCA1.
- (6Z,9Z,12Z,15Z,18Z,21Z)-THA [extracellular] → (6Z,9Z,12Z,15Z,18Z,21Z)-THA [cytosol]. HMR_0372, encoded by SLC27A1 or FABP5 or SLC27A4 or FABP6.
- (6Z,9Z,12Z,15Z,18Z,21Z)-THA [cytosol] + ATP [cytosol] + H2O [cytosol] → (6Z,9Z,12Z,15Z,18Z,21Z)-THA [extracellular] + ADP [cytosol] + Pi [cytosol]. HMR 0375, encoded by ABCA1.
- (7Z)-octadecenoic acid [extracellular] → (7Z)-octadecenoic acid [cytosol]. HMR 0270, encoded by SLC27A1 or FABP5 or SLC27A4 or FABP6.
- (7Z)-octadecenoic acid [cytosol] + ATP [cytosol] + H2O [cytosol] → (7Z)-octadecenoic acid [extracellular] + ADP [cytosol] + Pi [cytosol]. HMR 0273, encoded by ABCA1.
- (7Z)-tetradecenoic acid [extracellular] → (7Z)-tetradecenoic acid [cytosol]. HMR 0203, encoded by SLC27A1 or FABP5 or SLC27A4 or FABP6.
- (7Z)-tetradecenoic acid [cytosol] + ATP [cytosol] + H2O [cytosol] → (7Z)-tetradecenoic acid [extracellular] + ADP [cytosol] + Pi [cytosol]. HMR 0207, encoded by ABCA1.
- (9E)-tetradecenoic acid [extracellular] → (9E)-tetradecenoic acid [cytosol]. HMR_0199, encoded by SLC27A1 or FABP5 or SLC27A4 or FABP6.
- (9E)-tetradecenoic acid [cytosol] + ATP [cytosol] + H2O [cytosol] → (9E)-tetradecenoic acid [extracellular] + ADP [cytosol] + Pi [cytosol]. HMR_0202, encoded by ABCA1.
- (9Z,12Z,15Z,18Z)-TTA [extracellular] → (9Z,12Z,15Z,18Z)-TTA [cytosol]. HMR_0416, encoded by SLC27A1 or FABP5 or SLC27A4 or FABP6.
- (9Z,12Z,15Z,18Z)-TTA [cytosol] + ATP [cytosol] + H2O [cytosol] → (9Z,12Z,15Z,18Z)-TTA [extracellular] + ADP [cytosol] + Pi [cytosol]. HMR 0419, encoded by ABCA1.
- (9Z,12Z,15Z,18Z,21Z)-TPA [extracellular] → (9Z,12Z,15Z,18Z,21Z)-TPA [cytosol]. HMR_0368, encoded by SLC27A1 or FABP5 or SLC27A4 or FABP6.
- (9Z,12Z,15Z,18Z,21Z)-TPA [cytosol] + ATP [cytosol] + H2O [cytosol] → (9Z,12Z,15Z,18Z,21Z)-TPA [extracellular] + ADP [cytosol] + Pi [cytosol]. HMR 0371, encoded by ABCA1.
- 10,13,16,19-docosatetraenoic acid [extracellular] → 10,13,16,19-docosatetraenoic acid [cytosol]. HMR 0388, encoded by SLC27A1 or FABP5 or SLC27A4 or FABP6.
- 10,13,16,19-docosatetraenoic acid [cytosol] + ATP [cytosol] + H2O [cytosol] → 10,13,16,19-docosatetraenoic acid [extracellular] + ADP [cytosol] + Pi [cytosol]. HMR 0391, encoded by ABCA1.
- 10,13,16-docosatriynoic acid [extracellular] → 10,13,16-docosatriynoic acid [cytosol]. HMR 0436, encoded by SLC27A1 or FABP5 or SLC27A4 or FABP6.
- 10,13,16-docosatriynoic acid [cytosol] + ATP [cytosol] + H2O [cytosol] → 10,13,16-docosatriynoic acid [extracellular] + ADP [cytosol] + Pi [cytosol]. HMR 0439, encoded by ABCA1.
- 12,15,18,21-tetracosatetraenoic acid [extracellular] → 12,15,18,21-tetracosatetraenoic acid [cytosol]. HMR 0392, encoded by SLC27A1 or FABP5 or SLC27A4 or FABP6.
- 12,15,18,21-tetracosatetraenoic acid [cytosol] + ATP [cytosol] + H2O [cytosol] → 12,15,18,21-tetracosatetraenoic acid [extracellular] + ADP [cytosol] + Pi [cytosol]. HMR 0395, encoded by ABCA1.
- 13,16,19-docosatrienoic acid [extracellular] → 13,16,19-docosatrienoic acid [cytosol]. HMR 0384, encoded by SLC27A1 or FABP5 or SLC27A4 or FABP6.
- 13,16,19-docosatrienoic acid [cytosol] + ATP [cytosol] + H2O [cytosol] → 13,16,19-docosatrienoic acid [extracellular] + ADP [cytosol] + Pi [cytosol]. HMR 0387, encoded by ABCA1.
- 7-palmitoleic acid [extracellular] → 7-palmitoleic acid [cytosol]. HMR 0232, encoded by SLC27A1 or FABP5 or SLC27A4 or FABP6.
- 7-palmitoleic acid [cytosol] + ATP [cytosol] + H2O [cytosol] → 7-palmitoleic acid [extracellular] + ADP [cytosol] + Pi [cytosol]. HMR 0235, encoded by ABCA1.
- 8,11-eicosadienoic acid [extracellular] → 8,11-eicosadienoic acid [cytosol]. HMR 0300, encoded by SLC27A1 or FABP5 or SLC27A4 or FABP6.
- 8,11-eicosadienoic acid [cytosol] + ATP [cytosol] + H2O [cytosol] → 8,11-eicosadienoic acid [extracellular] + ADP [cytosol] + Pi [cytosol]. HMR 0303, encoded by ABCA1.
- 9-eicosenoic acid [extracellular] → 9-eicosenoic acid [cytosol]. HMR 0296, encoded by SLC27A1 or FABP5 or SLC27A4 or FABP6.
- 9-eicosenoic acid [cytosol] + ATP [cytosol] + H2O [cytosol] → 9-eicosenoic acid [extracellular] + ADP [cytosol] + Pi [cytosol]. HMR 0299, encoded by ABCA1.
- 9-heptadecylenic acid [extracellular] → 9-heptadecylenic acid [cytosol]. HMR 0244, encoded by SLC27A1 or FABP5 or SLC27A4 or FABP6.
- 9-heptadecylenic acid [cytosol] + ATP [cytosol] + H2O [cytosol] → 9-heptadecylenic acid [extracellular] + ADP [cytosol] + Pi [cytosol]. HMR 0247, encoded by ABCA1.
- adrenic acid [extracellular] → adrenic acid [cytosol]. HMR_0412, encoded by SLC27A1 or FABP5 or SLC27A4 or FABP6.
- adrenic acid [cytosol] + ATP [cytosol] + H2O [cytosol] → ADP [cytosol] + adrenic acid [extracellular] + Pi [cytosol]. HMR 0415, encoded by ABCA1.
- adrenic acid [extracellular] + Na+ [extracellular] → adrenic acid [cytosol] + Na+ [cytosol]. HMR_8944 (EC 6.2.1.-), encoded by SLC27A1 or SLC27A4.
- arachidonate [extracellular] → arachidonate [cytosol]. HMR_0408, encoded by SLC27A1 or FABP5 or SLC27A4 or FABP6. PMID 12883891, 12856180, 11023036, 1554704, 18021224, 4553030, 793184, 8725559, 8781017, 12739169.
- arachidonate [cytosol] + ATP [cytosol] + H2O [cytosol] → ADP [cytosol] + arachidonate [extracellular] + Pi [cytosol]. HMR_0411, encoded by ABCA1. PMID 16858612.
- arachidonate [extracellular] + Na+ [extracellular] → arachidonate [cytosol] + Na+ [cytosol]. HMR_8943 (EC 6.2.1.-), encoded by SLC27A1 or SLC27A4.
- arachidonate [cytosol] + ATP [cytosol] + H2O [cytosol] → ADP [cytosol] + arachidonate [extracellular] + H+ [cytosol] + Pi [cytosol]. ATP-Binding Cassette (ABC) Tcdb:3.A.1.211.1 (EC 1.3.3.6), encoded by ABCA1. PMID 16858612.
- arachidonate [extracellular] + ATP [cytosol] + CoA [cytosol] → AMP [cytosol] + arachidonyl-CoA [cytosol] + PPi [cytosol]. Arachidonate (N-C18:1) Transport by FATP, encoded by SLC27A1 or SLC27A4.
- arachidonyl-CoA [cytosol] + ATP [cytosol] + H2O [cytosol] → ADP [cytosol] + arachidonyl-CoA [peroxisome] + Pi [cytosol]. HMR_3014, encoded by IDH3G or ABCD1 or SLC6A8 or DUSP9 or SSR4 or BCAP31 or PLXNB3 or L1CAM. PMID 18619829.
- arachidonyl-CoA [cytosol] + ATP [cytosol] + H2O [cytosol] → ADP [cytosol] + arachidonyl-CoA [peroxisome] + H+ [cytosol] + Pi [cytosol]. ATP-Binding Cassette (ABC) Tcdb:3.A.1.203.3, encoded by ABCD1. PMID 18619829.
- arachidonate [cytosol] + ATP [cytosol] + H2O [cytosol] → ADP [cytosol] + arachidonate [peroxisome] + H+ [cytosol] + Pi [cytosol]. ATP-Binding Cassette (ABC) Tcdb:3.A.1.203.3, encoded by ABCD1. PMID 18619829.
- behenic acid [extracellular] → behenic acid [cytosol]. HMR_0312, encoded by SLC27A1 or FABP5 or SLC27A4 or FABP6.
- ATP [cytosol] + behenic acid [cytosol] + H2O [cytosol] → ADP [cytosol] + behenic acid [extracellular] + Pi [cytosol]. HMR 0317, encoded by ABCA1.
- cerotic acid [extracellular] → cerotic acid [cytosol]. HMR_0340, encoded by SLC27A1 or FABP5 or SLC27A4 or FABP6.
- ATP [cytosol] + cerotic acid [cytosol] + H2O [cytosol] → ADP [cytosol] + cerotic acid [extracellular] + Pi [cytosol]. HMR 0343, encoded by ABCA1.
- cis-cetoleic acid [extracellular] → cis-cetoleic acid [cytosol]. HMR 0322, encoded by SLC27A1 or FABP5 or SLC27A4 or FABP6.
- ATP [cytosol] + cis-cetoleic acid [cytosol] + H2O [cytosol] → ADP [cytosol] + cis-cetoleic acid [extracellular] + Pi [cytosol]. HMR 0325, encoded by ABCA1.
- cis-erucic acid [extracellular] → cis-erucic acid [cytosol]. HMR_0318, encoded by SLC27A1 or FABP5 or SLC27A4 or FABP6.
- ATP [cytosol] + cis-erucic acid [cytosol] + H2O [cytosol] → ADP [cytosol] + cis-erucic acid [extracellular] + Pi [cytosol]. HMR 0321, encoded by ABCA1.
- cis-gondoic acid [extracellular] → cis-gondoic acid [cytosol]. HMR 0292, encoded by SLC27A1 or FABP5 or SLC27A4 or FABP6.
- ATP [cytosol] + cis-gondoic acid [cytosol] + H2O [cytosol] → ADP [cytosol] + cis-gondoic acid [extracellular] + Pi [cytosol]. HMR_0295, encoded by ABCA1.
- ATP [cytosol] + cis-gondoic acid [extracellular] + H2O [cytosol] → ADP [cytosol] + cis-gondoic acid [cytosol] + H+ [cytosol] + Pi [cytosol]. Transport of 11-Cis-Eicosenoate, Active, encoded by SLC27A1 or SLC27A4. PMID 16868315, 17901542, 17495600.
- cis-vaccenic acid [extracellular] → cis-vaccenic acid [cytosol]. HMR_0258, encoded by SLC27A1 or FABP5 or SLC27A4 or FABP6.
- ATP [cytosol] + cis-vaccenic acid [cytosol] + H2O [cytosol] → ADP [cytosol] + cis-vaccenic acid [extracellular] + Pi [cytosol]. HMR 0261, encoded by ABCA1.
- DHA [extracellular] → DHA [cytosol]. HMR_0376, encoded by SLC27A1 or FABP5 or SLC27A4 or FABP6.
- ATP [cytosol] + DHA [cytosol] + H2O [cytosol] → ADP [cytosol] + DHA [extracellular] + Pi [cytosol]. HMR_0379, encoded by ABCA1.
- DHA [extracellular] + Na+ [extracellular] → DHA [cytosol] + Na+ [cytosol]. HMR_8945 (EC 6.2.1.-), encoded by SLC27A1 or SLC27A4.
- dihomo-gamma-linolenate [extracellular] → dihomo-gamma-linolenate [cytosol]. HMR_0404, encoded by SLC27A1 or FABP5 or SLC27A4 or FABP6. PMID 12856180, 12883891, 11023036, 1554704, 18021224, 4553030, 793184, 8725559, 8781017, 12739169.
- ATP [cytosol] + dihomo-gamma-linolenate [cytosol] + H2O [cytosol] → ADP [cytosol] + dihomo-gamma-linolenate [extracellular] + Pi [cytosol]. HMR_0407, encoded by ABCA1. PMID 16858612.
- ATP [cytosol] + dihomo-gamma-linolenate [cytosol] + H2O [cytosol] → ADP [cytosol] + dihomo-gamma-linolenate [extracellular] + H+ [cytosol] + Pi [cytosol]. ATP-Binding Cassette (ABC) Tcdb:3.A.1.211.1 (EC 1.3.1.27), encoded by ABCA1. PMID 16858612.
- DPA [extracellular] → DPA [cytosol]. HMR_0364, encoded by SLC27A1 or FABP5 or SLC27A4 or FABP6.
- ATP [cytosol] + DPA [cytosol] + H2O [cytosol] → ADP [cytosol] + DPA [extracellular] + Pi [cytosol]. HMR 0367, encoded by ABCA1.
- eicosanoate [extracellular] → eicosanoate [cytosol]. HMR_0282, encoded by SLC27A1 or FABP5 or SLC27A4 or FABP6.
- ATP [cytosol] + eicosanoate [cytosol] + H2O [cytosol] → ADP [cytosol] + eicosanoate [extracellular] + Pi [cytosol]. HMR 0287, encoded by ABCA1.
- eicosanoate [extracellular] + Na+ [extracellular] → eicosanoate [cytosol] + Na+ [cytosol]. HMR_8942 (EC 6.2.1.-), encoded by SLC27A1 or SLC27A4.
- elaidate [extracellular] → elaidate [cytosol]. HMR_0266, encoded by SLC27A1 or FABP5 or SLC27A4 or FABP6. PMID 12856180, 12883891, 11023036, 1554704, 18021224, 4553030, 793184, 8725559, 8781017, 12739169.
- ATP [cytosol] + elaidate [cytosol] + H2O [cytosol] → ADP [cytosol] + elaidate [extracellular] + Pi [cytosol]. HMR_0269, encoded by ABCA1. PMID 16858612.
- ATP [cytosol] + elaidate [cytosol] + H2O [cytosol] → ADP [cytosol] + elaidate [extracellular] + H+ [cytosol] + Pi [cytosol]. ATP-Binding Cassette (ABC) Tcdb:3.A.1.211.1 (EC 1.3.3.6), encoded by ABCA1. PMID 16858612.
- EPA [extracellular] → EPA [cytosol]. HMR_0360, encoded by SLC27A1 or FABP5 or SLC27A4 or FABP6.
- ATP [cytosol] + EPA [cytosol] + H2O [cytosol] → ADP [cytosol] + EPA [extracellular] + Pi [cytosol]. HMR 0363, encoded by ABCA1.
- EPA [cytosol] ⇌ EPA [peroxisome]. HMR_2575, no gene assigned.
- EPA [cytosol] ⇌ EPA [nucleus]. HMR_2564, no gene assigned.
- EPA + H+ + NADPH + O2 → (18R)-HEPE + H2O + NADP+ in the cytosol. Prostaglandin-Endoperoxide Synthase (EC 1.14.99.1), encoded by PTGS1.
- (18R)-HEPE [cytosol] + ATP [cytosol] + H2O [cytosol] → ADP [cytosol] + H+ [cytosol] + Pi [cytosol] + (18R)-HEPE [extracellular]. Transport (ATP-Dependent) into Extracellular Space (EC 3.6.3.44), encoded by ABCC1 or ABCC4. PMID 18353444, 23945567.
- gamma-linolenate [extracellular] → gamma-linolenate [cytosol]. HMR_0400, encoded by SLC27A1 or FABP5 or SLC27A4 or FABP6. PMID 12883891, 12856180, 11023036, 1554704, 18021224, 4553030, 793184, 8725559, 8781017, 12739169.
- ATP [cytosol] + gamma-linolenate [cytosol] + H2O [cytosol] → ADP [cytosol] + gamma-linolenate [extracellular] + Pi [cytosol]. HMR_0403, encoded by ABCA1. PMID 16858612.
- ATP [cytosol] + gamma-linolenate [cytosol] + H2O [cytosol] → ADP [cytosol] + gamma-linolenate [extracellular] + H+ [cytosol] + Pi [cytosol]. ATP-Binding Cassette (ABC) Tcdb:3.A.1.211.1, encoded by ABCA1. PMID 16858612.
- henicosanoic acid [extracellular] → henicosanoic acid [cytosol]. HMR 0308, encoded by SLC27A1 or FABP5 or SLC27A4 or FABP6.
- ATP [cytosol] + H2O [cytosol] + henicosanoic acid [cytosol] → ADP [cytosol] + henicosanoic acid [extracellular] + Pi [cytosol]. HMR 0311, encoded by ABCA1.
- lauric acid [extracellular] → lauric acid [cytosol]. HMR_0187, encoded by SLC27A1 or FABP5 or SLC27A4 or FABP6. PMID 12856180, 12883891, 11023036, 1554704, 18021224, 4553030, 793184, 8725559, 8781017, 12739169.
- ATP [cytosol] + H2O [cytosol] + lauric acid [cytosol] → ADP [cytosol] + lauric acid [extracellular] + Pi [cytosol]. HMR_0190, encoded by CA12 or CA2 or NAE1 or ABCA1 or AP1G1 or CA5B or CA13. PMID 16858612.
- lignocerate [extracellular] → lignocerate [cytosol]. HMR_0330, encoded by SLC27A1 or FABP5 or SLC27A4 or FABP6. PMID 12856180, 12883891, 11023036, 1554704, 18021224, 4553030, 793184, 8725559, 8781017, 12739169.
- ATP [cytosol] + H2O [cytosol] + lignocerate [cytosol] → ADP [cytosol] + lignocerate [extracellular] + Pi [cytosol]. HMR_0335, encoded by ABCA1. PMID 16858612.
- lignocerate [extracellular] + Na+ [extracellular] → lignocerate [cytosol] + Na+ [cytosol]. HMR_8946 (EC 6.2.1.-), encoded by SLC27A1 or SLC27A4.
- ATP [cytosol] + H2O [cytosol] + lignocerate [cytosol] → ADP [cytosol] + H+ [cytosol] + lignocerate [extracellular] + Pi [cytosol]. ATP-Binding Cassette (ABC) Tcdb:3.A.1.211.1, encoded by ABCA1. PMID 16858612.
- ATP [cytosol] + CoA [cytosol] + lignocerate [extracellular] → AMP [cytosol] + PPi [cytosol] + tetracosanoyl-CoA [cytosol]. Lignocerate Transport by FATP, encoded by SLC27A1.
- tetracosanoyl-CoA [cytosol] ⇌ tetracosanoyl-CoA [peroxisome]. HMR_3019, encoded by ABCD1.
- linoleate [extracellular] → linoleate [cytosol]. HMR_0396, encoded by SLC27A1 or FABP5 or SLC27A4 or FABP6. PMID 12883891, 12856180, 11023036, 1554704, 18021224, 4553030, 793184, 8725559, 8781017, 12739169.
- ATP [cytosol] + H2O [cytosol] + linoleate [cytosol] → ADP [cytosol] + linoleate [extracellular] + Pi [cytosol]. HMR_0399, encoded by ABCA1. PMID 16858612.
- ATP [cytosol] + CoA [cytosol] + linoleate [extracellular] → AMP [cytosol] + linoleoyl-CoA [cytosol] + PPi [cytosol]. Uptake of Linoleic Acid, encoded by SLC27A4. PMID 10518211, 20086080, 12856180.
- ATP [cytosol] + H2O [cytosol] + linoleoyl-CoA [cytosol] → ADP [cytosol] + linoleoyl-CoA [peroxisome] + Pi [cytosol]. HMR_3013, encoded by IDH3G or ABCD1 or SLC6A8 or DUSP9 or SSR4 or BCAP31 or PLXNB3 or L1CAM. PMID 18619829.
- ATP [cytosol] + H2O [cytosol] + linoleoyl-CoA [cytosol] → ADP [cytosol] + H+ [cytosol] + linoleoyl-CoA [peroxisome] + Pi [cytosol]. ATP-Binding Cassette (ABC) Tcdb:3.A.1.203.3, encoded by ABCD1. PMID 18619829.
- ATP [cytosol] + H2O [cytosol] + linoleate [cytosol] → ADP [cytosol] + H+ [cytosol] + linoleate [extracellular] + Pi [cytosol]. ATP-Binding Cassette (ABC) Tcdb:3.A.1.211.1 (EC 1.3.3.6), encoded by ABCA1. PMID 16858612.
- cholesterol-ester pool [extracellular] → cholesterol-ester pool [lysosome]. HMR 0019, encoded by SCARB1.
- cholesterol-ester pool [lysosome] → cholesterol-ester pool [endoplasmic reticulum]. HMR 3597, no gene assigned.
- valeric acid [extracellular] ⇌ valeric acid [cytosol]. HMR 0164, encoded by SLC27A1 or FABP5 or SLC27A4 or FABP6.
- hexanoic acid [extracellular] ⇌ hexanoic acid [cytosol]. HMR 0167, encoded by SLC27A1 or FABP5 or SLC27A4 or FABP6.
- heptylic acid [extracellular] ⇌ heptylic acid [cytosol]. HMR 0170, encoded by SLC27A1 or FABP5 or SLC27A4 or FABP6.
- octanoic acid [extracellular] ⇌ octanoic acid [cytosol]. HMR_0173, encoded by SLC27A1 or FABP5 or SLC27A4 or FABP6.
- nonanoic acid [extracellular] ⇌ nonanoic acid [cytosol]. HMR 0176, encoded by SLC27A1 or FABP5 or SLC27A4 or FABP6.
- undecylic acid [extracellular] ⇌ undecylic acid [cytosol]. HMR 0183, encoded by SLC27A1 or FABP5 or SLC27A4 or FABP6.
- phytanic acid [extracellular] → phytanic acid [cytosol]. HMR_0440, no gene assigned.
- phytanic acid [cytosol] → phytanic acid [peroxisome]. HMR 3478, no gene assigned.
- glucosylceramide pool [cytosol] ⇌ glucosylceramide pool [extracellular]. HMR 0770, encoded by GLTP.
- leukotriene C4 [cytosol] → leukotriene C4 [extracellular]. HMR_1082, encoded by ABCC1. PMID 2753893, 10064732.
- D-lactate [extracellular] + H+ [extracellular] → D-lactate [cytosol] + H+ [cytosol]. HMR_3858, encoded by SLC16A6 or SLC16A7 or SLC16A3 or SLC16A1 or SLC16A4 or SLC16A5.
- D-lactate [cytosol] + H+ [cytosol] ⇌ D-lactate [mitochondria] + H+ [mitochondria]. HMR_8513, encoded by SLC16A1.
- O2- [cytosol] ⇌ O2- [extracellular]. HMR_3959, no gene assigned.
- fructose [cytosol] ⇌ fructose [extracellular]. HMR_4321, encoded by SLC2A9 or SLC2A11 or SLC2A8. PMID 12750891.
- Na+ [extracellular] + pantothenate [extracellular] → Na+ [cytosol] + pantothenate [cytosol]. HMR_4721, encoded by SLC5A6. PMID 10334869, 12603856, 17024033, 9516450.
- galactose [cytosol] ⇌ galactose [extracellular]. HMR_4858, encoded by SLC2A3 or SLC2A1 or SLC2A8 or SLC2A10. PMID 11780753, 11882499, 12750891, 16669350, 1701966, 3399500.
- NH3 [cytosol] ⇌ NH3 [extracellular]. HMR_4873, encoded by RHAG. PMID 3888072.
- O2 [cytosol] ⇌ O2 [extracellular]. HMR_4896, no gene assigned.
- 3 Na+ [extracellular] + Pi [extracellular] → 3 Na+ [cytosol] + Pi [cytosol]. HMR_4910, encoded by SLC17A3. PMID 12750889, 12759754, 12806205, 12811560.
- 3 Na+ [extracellular] + 2 Pi [extracellular] → 3 Na+ [cytosol] + 2 Pi [cytosol]. HMR_4911, encoded by SLC20A1 or SLC20A2.
- 2 Na+ [extracellular] + Pi [extracellular] → 2 Na+ [cytosol] + Pi [cytosol]. HMR_4912, encoded by SLC20A1 or SLC20A2.
- CO2 [cytosol] ⇌ CO2 [extracellular]. HMR_4919, no gene assigned. PMID 3888072, 911815.
- 3 Na+ [extracellular] + succinate [extracellular] → 3 Na+ [cytosol] + succinate [cytosol]. HMR_4938, encoded by SLC13A3. PMID 12739168, 12915942.
- AKG [cytosol] + succinate [mitochondria] ⇌ AKG [mitochondria] + succinate [cytosol]. HMR_4851, encoded by SLC25A10. PMID 14598172, 17173541, 18406340, 10585886, 4424886, 4441366, 5099217, 8329439.
- AKG [cytosol] + malate [mitochondria] ⇌ AKG [mitochondria] + malate [cytosol]. HMR_4852, encoded by SLC25A11. PMID 14598172, 17173541, 18406340, 10585886, 4424886, 4441366, 5099217, 8329439.
- AKG [mitochondria] + citrate [cytosol] + H+ [cytosol] → AKG [cytosol] + citrate [mitochondria] + H+ [mitochondria]. HMR_6286, encoded by SLC25A1. PMID 14598172.
- AKG [cytosol] + pyruvate [extracellular] ⇌ AKG [extracellular] + pyruvate [cytosol]. HMR_6014, encoded by SLC16A6 or SLC16A7 or SLC16A3 or SLC16A1 or SLC16A4 or SLC16A5. PMID 12739169.
- AKG [extracellular] + Na+ [extracellular] → AKG [cytosol] + Na+ [cytosol]. HMR_4933, encoded by SLC25A19. PMID 11287335, 11327718.
- acetate [extracellular] + AKG [cytosol] ⇌ acetate [cytosol] + AKG [extracellular]. HMR_6022, encoded by SLC16A6 or SLC16A7 or SLC16A3 or SLC16A1 or SLC16A4 or SLC16A5. PMID 12739169.
- acetate [cytosol] + acetoacetate [extracellular] ⇌ acetate [extracellular] + acetoacetate [cytosol]. HMR_6001, encoded by SLC16A6 or SLC16A7 or SLC16A3 or SLC16A1 or SLC16A4 or SLC16A5. PMID 12739169.
- acetate [extracellular] + H+ [extracellular] → acetate [cytosol] + H+ [cytosol]. HMR_4935, encoded by SLC16A6 or SLC16A7 or SLC16A3 or SLC16A1 or SLC16A4 or SLC16A5. PMID 12107270, 12739169, 12829793, 17173541, 17245649, 18305372, 18375207, 8476015, 8557697, 9651205, 9786900.
- 2-hydroxybutyrate [cytosol] + acetate [extracellular] ⇌ 2-hydroxybutyrate [extracellular] + acetate [cytosol]. HMR_6008, encoded by SLC16A6 or SLC16A7 or SLC16A3 or SLC16A1 or SLC16A4 or SLC16A5. PMID 12739169.
- 2-hydroxybutyrate [cytosol] + acetoacetate [extracellular] ⇌ 2-hydroxybutyrate [extracellular] + acetoacetate [cytosol]. HMR_6006, encoded by SLC16A6 or SLC16A7 or SLC16A3 or SLC16A1 or SLC16A4 or SLC16A5. PMID 12739169.
- 2-hydroxybutyrate [cytosol] + pyruvate [extracellular] ⇌ 2-hydroxybutyrate [extracellular] + pyruvate [cytosol]. HMR_6007, encoded by SLC16A6 or SLC16A7 or SLC16A3 or SLC16A1 or SLC16A4 or SLC16A5. PMID 12739169.
- 2-hydroxybutyrate [cytosol] + formate [extracellular] ⇌ 2-hydroxybutyrate [extracellular] + formate [cytosol]. HMR_6009, encoded by SLC16A6 or SLC16A7 or SLC16A3 or SLC16A1 or SLC16A4 or SLC16A5. PMID 12739169.
- 2-hydroxybutyrate [cytosol] + propanoate [extracellular] ⇌ 2-hydroxybutyrate [extracellular] + propanoate [cytosol]. HMR_6010, encoded by SLC16A6 or SLC16A7 or SLC16A3 or SLC16A1 or SLC16A4 or SLC16A5. PMID 12739169.
- 2-hydroxybutyrate [cytosol] + L-lactate [extracellular] ⇌ 2-hydroxybutyrate [extracellular] + L-lactate [cytosol]. HMR_6011, encoded by SLC16A6 or SLC16A7 or SLC16A3 or SLC16A1 or SLC16A4 or SLC16A5. PMID 12739169.
- 2-hydroxybutyrate [cytosol] + butyrate [extracellular] ⇌ 2-hydroxybutyrate [extracellular] + butyrate [cytosol]. HMR_6012, encoded by SLC16A6 or SLC16A7 or SLC16A3 or SLC16A1 or SLC16A4 or SLC16A5. PMID 12739169.
- 2-hydroxybutyrate [cytosol] + retinoate [extracellular] ⇌ 2-hydroxybutyrate [extracellular] + retinoate [cytosol]. HMR_6013, encoded by SLC16A6 or SLC16A7 or SLC16A3 or SLC16A1 or SLC16A4 or SLC16A5. PMID 12739169.
- 2-hydroxybutyrate [cytosol] + AKG [extracellular] ⇌ 2-hydroxybutyrate [extracellular] + AKG [cytosol]. HMR_6030, encoded by SLC16A6 or SLC16A7 or SLC16A3 or SLC16A1 or SLC16A4 or SLC16A5. PMID 12739169.
- (R)-3-hydroxybutanoate [cytosol] + 2-hydroxybutyrate [extracellular] ⇌ (R)-3-hydroxybutanoate [extracellular] + 2-hydroxybutyrate [cytosol]. HMR_6054, encoded by SLC16A6 or SLC16A7 or SLC16A3 or SLC16A1 or SLC16A4 or SLC16A5. PMID 12739169.
- (R)-3-hydroxybutanoate [extracellular] + H+ [extracellular] → (R)-3-hydroxybutanoate [cytosol] + H+ [cytosol]. HMR_5018, encoded by SLC16A6 or SLC16A7 or SLC16A3 or SLC16A1 or SLC16A4 or SLC16A5. PMID 12739169, 18305372.
- (R)-3-hydroxybutanoate [cytosol] + pyruvate [extracellular] ⇌ (R)-3-hydroxybutanoate [extracellular] + pyruvate [cytosol]. HMR_6021, encoded by SLC16A6 or SLC16A7 or SLC16A3 or SLC16A1 or SLC16A4 or SLC16A5. PMID 12739169.
- (R)-3-hydroxybutanoate [cytosol] + AKG [extracellular] ⇌ (R)-3-hydroxybutanoate [extracellular] + AKG [cytosol]. HMR_6029, encoded by SLC16A6 or SLC16A7 or SLC16A3 or SLC16A1 or SLC16A4 or SLC16A5. PMID 12739169.
- (R)-3-hydroxybutanoate [cytosol] + acetate [extracellular] ⇌ (R)-3-hydroxybutanoate [extracellular] + acetate [cytosol]. HMR_6036, encoded by SLC16A6 or SLC16A7 or SLC16A3 or SLC16A1 or SLC16A4 or SLC16A5. PMID 12739169.
- (R)-3-hydroxybutanoate [cytosol] + formate [extracellular] ⇌ (R)-3-hydroxybutanoate [extracellular] + formate [cytosol]. HMR_6041, encoded by SLC16A6 or SLC16A7 or SLC16A3 or SLC16A1 or SLC16A4 or SLC16A5. PMID 12739169.
- (R)-3-hydroxybutanoate [cytosol] + propanoate [extracellular] ⇌ (R)-3-hydroxybutanoate [extracellular] + propanoate [cytosol]. HMR_6045, encoded by SLC16A6 or SLC16A7 or SLC16A3 or SLC16A1 or SLC16A4 or SLC16A5. PMID 12739169.
- (R)-3-hydroxybutanoate [cytosol] + acetoacetate [extracellular] ⇌ (R)-3-hydroxybutanoate [extracellular] + acetoacetate [cytosol]. HMR_6047, encoded by SLC16A6 or SLC16A7 or SLC16A3 or SLC16A1 or SLC16A4 or SLC16A5. PMID 12739169.
- (R)-3-hydroxybutanoate [cytosol] + L-lactate [extracellular] ⇌ (R)-3-hydroxybutanoate [extracellular] + L-lactate [cytosol]. HMR_6050, encoded by SLC16A6 or SLC16A7 or SLC16A3 or SLC16A1 or SLC16A4 or SLC16A5. PMID 12739169.
- (R)-3-hydroxybutanoate [cytosol] + butyrate [extracellular] ⇌ (R)-3-hydroxybutanoate [extracellular] + butyrate [cytosol]. HMR_6052, encoded by SLC16A6 or SLC16A7 or SLC16A3 or SLC16A1 or SLC16A4 or SLC16A5. PMID 12739169.
- (R)-3-hydroxybutanoate [cytosol] + retinoate [extracellular] ⇌ (R)-3-hydroxybutanoate [extracellular] + retinoate [cytosol]. HMR_6053, encoded by SLC16A6 or SLC16A7 or SLC16A3 or SLC16A1 or SLC16A4 or SLC16A5. PMID 12739169.
- acetoacetate [cytosol] + retinoate [extracellular] ⇌ acetoacetate [extracellular] + retinoate [cytosol]. HMR_6005, encoded by SLC16A6 or SLC16A7 or SLC16A3 or SLC16A1 or SLC16A4 or SLC16A5. PMID 12739169.
- acetoacetate [extracellular] + H+ [extracellular] → acetoacetate [cytosol] + H+ [cytosol]. HMR_4976, encoded by SLC16A6 or SLC16A7 or SLC16A3 or SLC16A1 or SLC16A4 or SLC16A5. PMID 12107270, 12739169, 12829793, 17173541, 17245649, 18305372, 18375207, 8476015, 8557697, 9786900.
- acetoacetate [cytosol] + pyruvate [extracellular] ⇌ acetoacetate [extracellular] + pyruvate [cytosol]. HMR_6000, encoded by SLC16A6 or SLC16A7 or SLC16A3 or SLC16A1 or SLC16A4 or SLC16A5. PMID 12739169.
- acetoacetate [cytosol] + formate [extracellular] ⇌ acetoacetate [extracellular] + formate [cytosol]. HMR_6002, encoded by SLC16A6 or SLC16A7 or SLC16A3 or SLC16A1 or SLC16A4 or SLC16A5. PMID 12739169.
- acetoacetate [cytosol] + propanoate [extracellular] ⇌ acetoacetate [extracellular] + propanoate [cytosol]. HMR_6003, encoded by SLC16A6 or SLC16A7 or SLC16A3 or SLC16A1 or SLC16A4 or SLC16A5. PMID 12739169.
- acetoacetate [extracellular] + L-lactate [cytosol] ⇌ acetoacetate [cytosol] + L-lactate [extracellular]. HMR_6004, encoded by SLC16A6 or SLC16A7 or SLC16A3 or SLC16A1 or SLC16A4 or SLC16A5. PMID 12739169.
- acetoacetate [extracellular] + AKG [cytosol] ⇌ acetoacetate [cytosol] + AKG [extracellular]. HMR_6025, encoded by SLC16A6 or SLC16A7 or SLC16A3 or SLC16A1 or SLC16A4 or SLC16A5. PMID 12739169.
- acetoacetate [cytosol] + butyrate [extracellular] ⇌ acetoacetate [extracellular] + butyrate [cytosol]. HMR_6046, encoded by SLC16A6 or SLC16A7 or SLC16A3 or SLC16A1 or SLC16A4 or SLC16A5. PMID 12739169.
- butyrate [extracellular] ⇌ butyrate [cytosol]. HMR_0155, encoded by SLC27A1 or FABP5 or SLC27A4 or FABP6.
- butyrate [cytosol] + pyruvate [extracellular] ⇌ butyrate [extracellular] + pyruvate [cytosol]. HMR_6019, encoded by SLC16A6 or SLC16A7 or SLC16A3 or SLC16A1 or SLC16A4 or SLC16A5. PMID 12739169.
- AKG [cytosol] + butyrate [extracellular] ⇌ AKG [extracellular] + butyrate [cytosol]. HMR_6027, encoded by SLC16A6 or SLC16A7 or SLC16A3 or SLC16A1 or SLC16A4 or SLC16A5. PMID 12739169.
- AKG [extracellular] + 3 Na+ [extracellular] → AKG [cytosol] + 3 Na+ [cytosol]. HMR_5992, encoded by SLC13A3. PMID 12739168, 12915942.
- AKG [cytosol] + formate [extracellular] ⇌ AKG [extracellular] + formate [cytosol]. HMR_6023, encoded by SLC16A6 or SLC16A7 or SLC16A3 or SLC16A1 or SLC16A4 or SLC16A5. PMID 12739169.
- AKG [cytosol] + propanoate [extracellular] ⇌ AKG [extracellular] + propanoate [cytosol]. HMR_6024, encoded by SLC16A6 or SLC16A7 or SLC16A3 or SLC16A1 or SLC16A4 or SLC16A5. PMID 12739169.
- AKG [cytosol] + L-lactate [extracellular] ⇌ AKG [extracellular] + L-lactate [cytosol]. HMR_6026, encoded by SLC16A6 or SLC16A7 or SLC16A3 or SLC16A1 or SLC16A4 or SLC16A5. PMID 12739169.
- AKG [cytosol] + retinoate [extracellular] ⇌ AKG [extracellular] + retinoate [cytosol]. HMR_6028, encoded by SLC16A6 or SLC16A7 or SLC16A3 or SLC16A1 or SLC16A4 or SLC16A5. PMID 12739169.
- pyruvate [cytosol] + retinoate [extracellular] ⇌ pyruvate [extracellular] + retinoate [cytosol]. HMR_6020, encoded by SLC16A6 or SLC16A7 or SLC16A3 or SLC16A1 or SLC16A4 or SLC16A5. PMID 12739169.
- H+ [extracellular] + pyruvate [extracellular] → H+ [cytosol] + pyruvate [cytosol]. HMR_4928, encoded by SLC16A6 or SLC16A7 or SLC16A3 or SLC16A1 or SLC16A4 or SLC16A5. PMID 12739169, 18305372.
- acetate [cytosol] + pyruvate [extracellular] ⇌ acetate [extracellular] + pyruvate [cytosol]. HMR_6015, encoded by SLC16A6 or SLC16A7 or SLC16A3 or SLC16A1 or SLC16A4 or SLC16A5. PMID 12739169.
- acetate [cytosol] + formate [extracellular] ⇌ acetate [extracellular] + formate [cytosol]. HMR_6031, encoded by SLC16A6 or SLC16A7 or SLC16A3 or SLC16A1 or SLC16A4 or SLC16A5. PMID 12739169.
- acetate [cytosol] + propanoate [extracellular] ⇌ acetate [extracellular] + propanoate [cytosol]. HMR_6032, encoded by SLC16A6 or SLC16A7 or SLC16A3 or SLC16A1 or SLC16A4 or SLC16A5. PMID 12739169.
- acetate [extracellular] + L-lactate [cytosol] ⇌ acetate [cytosol] + L-lactate [extracellular]. HMR_6033, encoded by SLC16A6 or SLC16A7 or SLC16A3 or SLC16A1 or SLC16A4 or SLC16A5. PMID 12739169.
- acetate [cytosol] + butyrate [extracellular] ⇌ acetate [extracellular] + butyrate [cytosol]. HMR_6034, encoded by SLC16A6 or SLC16A7 or SLC16A3 or SLC16A1 or SLC16A4 or SLC16A5. PMID 12739169.
- acetate [cytosol] + retinoate [extracellular] ⇌ acetate [extracellular] + retinoate [cytosol]. HMR_6035, encoded by SLC16A6 or SLC16A7 or SLC16A3 or SLC16A1 or SLC16A4 or SLC16A5. PMID 12739169.
- formate [cytosol] + retinoate [extracellular] ⇌ formate [extracellular] + retinoate [cytosol]. HMR_6040, encoded by SLC16A6 or SLC16A7 or SLC16A3 or SLC16A1 or SLC16A4 or SLC16A5. PMID 12739169.
- formate [cytosol] + pyruvate [extracellular] ⇌ formate [extracellular] + pyruvate [cytosol]. HMR_6016, encoded by SLC16A6 or SLC16A7 or SLC16A3 or SLC16A1 or SLC16A4 or SLC16A5. PMID 12739169.
- formate [cytosol] + propanoate [extracellular] ⇌ formate [extracellular] + propanoate [cytosol]. HMR_6037, encoded by SLC16A6 or SLC16A7 or SLC16A3 or SLC16A1 or SLC16A4 or SLC16A5. PMID 12739169.
- formate [extracellular] + L-lactate [cytosol] ⇌ formate [cytosol] + L-lactate [extracellular]. HMR_6038, encoded by SLC16A6 or SLC16A7 or SLC16A3 or SLC16A1 or SLC16A4 or SLC16A5. PMID 12739169.
- butyrate [cytosol] + formate [extracellular] ⇌ butyrate [extracellular] + formate [cytosol]. HMR_6039, encoded by SLC16A6 or SLC16A7 or SLC16A3 or SLC16A1 or SLC16A4 or SLC16A5. PMID 12739169.